Lactobacillus acidophilus La-14 (Tjmoutinho/Lactobacillus): One carbon pool by folate
Organism: Lactobacillus acidophilus
10 reactions and 7 genes.
The model file names no subsystems; reactions are grouped by the subsystem or pathway that their identifiers have in BiGG, VMH, KEGG or MetaCyc, so a group may be only a fragment of its pathway.

- NADP + 5-10-Methylenetetrahydrofolate <=> NADPH + 5-10-Methenyltetrahydrofolate in the cytosol. 5,10-methylenetetrahydrofolate:NADP+ oxidoreductase (EC 1.5.1.5), encoded by 1314884_._3_._peg_._1275 and 1314884_._3_._peg_._1275.
- H2O + 5-10-Methenyltetrahydrofolate <=> H+ + 10-Formyltetrahydrofolate in the cytosol. 5,10-Methenyltetrahydrofolate 5-hydrolase(decyclizing) (EC 3.5.4.9), encoded by (1314884_._3_._peg_._1108 or 1314884_._3_._peg_._1497) or (1314884_._3_._peg_._1275 and 1314884_._3_._peg_._1275).
- ATP + Formate + Tetrahydrofolate <=> ADP + Phosphate + 10-Formyltetrahydrofolate in the cytosol. Formate:tetrahydrofolate ligase (ADP-forming) (EC 6.3.4.3), encoded by 1314884_._3_._peg_._1108 or 1314884_._3_._peg_._1497.
- 2 H+ + Tetrahydrofolate + N-Formyl-GAR <=> H2O + 5-10-Methenyltetrahydrofolate + GAR in the cytosol. rxn03005 (EC 2.1.2.2), encoded by 1314884_._3_._peg_._1488.
- H2O + 5-10-Methenyltetrahydrofolate <=> H+ + 5-Formyltetrahydrofolate in the cytosol. S-Aminomethyldihydrolipoylprotein:(6S)-tetrahydrofolate aminomethyltransferase (ammonia-forming) (EC 2.1.2.10), encoded by 1314884_._3_._peg_._1488.
- L-Glutamate + 5-Formyltetrahydrofolate <=> H+ + Tetrahydrofolate + N-Formyl-L-glutamate in the cytosol. 5-Formyltetrahydrofolate:L-glutamate N-formiminotransferase (EC 2.1.2.5), encoded by 1314884_._3_._peg_._1265.
- NADP + Tetrahydrofolate <=> NADPH + H+ + Dihydrofolate in the cytosol. 5,6,7,8-Tetrahydrofolate:NADP+ oxidoreductase (EC 1.5.1.3), encoded by 1314884_._3_._peg_._867.
- NADP + Dihydrofolate <=> NADPH + H+ + Folate in the cytosol. Dihydrofolate:NADP+ oxidoreductase (EC 1.5.1.3), encoded by 1314884_._3_._peg_._867.
- ATP + 5-Formyltetrahydrofolate => ADP + Phosphate + 5-10-Methenyltetrahydrofolate in the cytosol. 5-Formyltetrahydrofolate cyclo-ligase (ADP-forming) (EC 6.3.3.2), encoded by 1314884_._3_._peg_._1444.
- NADH + H+ + 5-10-Methylenetetrahydrofolate => NAD + 5-Methyltetrahydrofolate in the cytosol. 5-methyltetrahydrofolate:NAD+ oxidoreductase (EC 1.5.1.20), no gene assigned.